Pentose Phosphate Pathway in Yarrowia lipolytica CLIB122
Subsystem of Model Exported from COBRA Toolbox (hongzhonglu/Unified_Yeast_GEMs_Database), a genome-scale metabolic model of Yarrowia lipolytica CLIB122. It holds 13 reactions and 12 genes.

1. Deoxyribokinase, EC 2.7.1.15
   ATP + Deoxyribose → H + ADP + 2 Deoxy D ribose 5 phosphate  (cytoplasm)
   Genes: COBRAProtein237

2. glucose 6 phosphate dehydrogenase endoplasmic reticulum, EC 1.1.1.363, 1.1.1.49
   D Glucose 6 phosphate + NADP+ → 6 phospho D glucono 1 5 lactone + H + Nicotinamide adenine dinucleotide phosphate reduced  (endoplasmic_reticulum)

3. phosphoglucomutase, EC 5.4.2.2, 5.4.2.5, 5.4.2.8
   D Glucose 1 phosphate ⇌ D Glucose 6 phosphate  (cytoplasm)
   Genes: COBRAProtein346 or COBRAProtein347

4. glucose 6 phosphate dehydrogenase
   NADP+ + D Glucose 6 phosphate → H + Nicotinamide adenine dinucleotide phosphate reduced + 6 phospho D glucono 1 5 lactone  (cytoplasm)
   Genes: COBRAProtein301

5. 6 phosphogluconolactonase, EC 3.1.1.31
   H2O + 6 phospho D glucono 1 5 lactone → H + 6 Phospho D gluconate  (cytoplasm)
   Genes: COBRAProtein344 or COBRAProtein345

6. phosphogluconate dehydrogenase, EC 1.1.1.351, 1.1.1.44
   NADP+ + 6 Phospho D gluconate → Nicotinamide adenine dinucleotide phosphate reduced + CO2 + D Ribulose 5 phosphate  (cytoplasm)
   Genes: COBRAProtein339

7. ribulose 5 phosphate 3 epimerase, EC 5.1.3.1
   D Ribulose 5 phosphate ⇌ D Xylulose 5 phosphate  (cytoplasm)
   Genes: COBRAProtein359

8. transketolase, EC 2.2.1.1
   D Erythrose 4 phosphate + D Xylulose 5 phosphate ⇌ D Fructose 6 phosphate + Glyceraldehyde 3 phosphate  (cytoplasm)
   Genes: COBRAProtein369

9. transaldolase, EC 2.2.1.2
   Glyceraldehyde 3 phosphate + Sedoheptulose 7 phosphate ⇌ D Fructose 6 phosphate + D Erythrose 4 phosphate  (cytoplasm)
   Genes: COBRAProtein591

10. transketolase, EC 2.2.1.1
   alpha D Ribose 5 phosphate + D Xylulose 5 phosphate ⇌ Glyceraldehyde 3 phosphate + Sedoheptulose 7 phosphate  (cytoplasm)
   Genes: COBRAProtein369

11. ribose 5 phosphate isomerase, EC 5.3.1.6
   alpha D Ribose 5 phosphate ⇌ D Ribulose 5 phosphate  (cytoplasm)
   Genes: COBRAProtein367 or COBRAProtein368

12. phosphopentomutase, EC 5.4.2, 5.4.2.2, 5.4.2.7
   alpha D Ribose 1 phosphate ⇌ alpha D Ribose 5 phosphate  (cytoplasm)
   Genes: COBRAProtein346

13. ribokinase, EC 2.7.1.15
   ATP + D_Ribose → H + ADP + alpha D Ribose 5 phosphate  (cytoplasm)
   Genes: COBRAProtein237

Genes: COBRAProtein237, COBRAProtein301, COBRAProtein339, COBRAProtein344, COBRAProtein345, COBRAProtein346, COBRAProtein347, COBRAProtein359, COBRAProtein367, COBRAProtein368, COBRAProtein369, COBRAProtein591